E. coli iJR904 (bioasp/meneco-pp): Methionine Metabolism
Organism: an organism or community that the file does not name
6 reactions.
The model file names no subsystems; reactions are grouped by the subsystem or pathway that their identifiers have in BiGG, VMH, KEGG or MetaCyc, so a group may be only a fragment of its pathway.

1. S-adenosylhomocysteine nucleosidase, EC 3.2.2.9
   S-Adenosyl-L-homocysteine + H2O → S-Ribosyl-L-homocysteine + Adenine  (cytosol)

2. Homoserine O-succinyltransferase, EC 2.3.1.46
   hom-L + Succinyl-CoA → O-Succinyl-L-homoserine + CoA  (cytosol)

3. O-succinylhomoserine lyase (L-cysteine), EC 2.5.1.48
   cys-L + O-Succinyl-L-homoserine → Succinate + H+ + cyst-L  (cytosol)

4. Cystathionine b-lyase, EC 4.4.1.8
   cyst-L + H2O → Pyruvate + hcys-L + Ammonium  (cytosol)

5. Methionine synthase, EC 2.1.1.13
   5-Methyltetrahydrofolate + hcys-L → 5,6,7,8-Tetrahydrofolate + met-L  (cytosol)

6. Methionine adenosyltransferase, EC 2.5.1.6
   ATP C10H12N5O13P3 + H2O + met-L → Diphosphate + Phosphate + S-Adenosyl-L-methionine  (cytosol)